Transport, Inner Membrane in an organism or community that the file does not name
Subsystem of Cola_base (Unsaif/metabolic_modelling_advancements), a genome-scale metabolic model of an organism or community that the file does not name. It holds 84 reactions and 34 genes.
The model file names no subsystems; reactions are grouped by the subsystem or pathway that their identifiers have in BiGG, VMH, KEGG or MetaCyc, so a group may be only a fragment of its pathway.

reaction | equation | compartment | EC | gene rule | PMID
3_4DHBZ1t_pp: 3,4DHBZ1t LPAREN pp RPAREN | H+ [periplasm] + 3,4-Dihydroxybenzoate [periplasm] <=> H+ [cytosol] + 3,4-Dihydroxybenzoate [cytosol] | several | - | - | -
3MBt2pp: H+/Isovalerate symport (periplasm) | H+ [periplasm] + 3-Methylbutanoic acid [periplasm] => H+ [cytosol] + 3-Methylbutanoic acid [cytosol] | several | - | WP_015265102.1 | -
3MBt4pp: Na+/Isovalerate symport (periplasm) | Sodium [periplasm] + 3-Methylbutanoic acid [periplasm] => Sodium [cytosol] + 3-Methylbutanoic acid [cytosol] | several | - | WP_015265102.1 | -
3OXOADPt_pp: 3OXOADPt LPAREN pp RPAREN | H+ [periplasm] + 3-Oxoadipate [periplasm] <=> H+ [cytosol] + 3-Oxoadipate [cytosol] | several | - | - | -
4HOXPACt2pp: 4 hydroxyphenylacetate transport in via proton symport periplasm | H+ [periplasm] + 4-Hydroxyphenylacetate [periplasm] => H+ [cytosol] + 4-Hydroxyphenylacetate [cytosol] | several | - | WP_015264265.1 | -
5DGLCNt2rpp: 5-Dehydro-D-gluconate transport via proton symport, reversible (periplasm) | 5-Dehydro-D-gluconate [periplasm] + H+ [periplasm] <=> 5-Dehydro-D-gluconate [cytosol] + H+ [cytosol] | several | - | WP_015265901.1 | -
ACACt2pp: Acetoacetate transport via proton symport  (periplasm) | Acetoacetate [periplasm] + H+ [periplasm] <=> Acetoacetate [cytosol] + H+ [cytosol] | several | - | WP_015266332.1 | -
ACt2rpp: Acetate reversible transport via proton symport (periplasm) | Acetate [periplasm] + H+ [periplasm] <=> Acetate [cytosol] + H+ [cytosol] | several | - | WP_015265102.1 | -
ACt4pp: Na+/Acetate symport (periplasm) | Acetate [periplasm] + Sodium [periplasm] <=> Acetate [cytosol] + Sodium [cytosol] | several | - | WP_015265102.1 | -
ASO3t4pp: Arsenite transporter via sodium antiport (periplasm) | Arsenite [cytosol] + Sodium [periplasm] => Sodium [cytosol] + Arsenite [periplasm] | several | - | WP_015264838.1 | -
ASPt2pp: L-aspartate transport in via proton symport (periplasm) | L-Aspartate [periplasm] + H+ [periplasm] => L-Aspartate [cytosol] + H+ [cytosol] | several | - | WP_015265347.1 | -
BTOHt2rpp: Butanol transport via proton symport (periplasm) | H+ [periplasm] + Butanol [periplasm] <=> H+ [cytosol] + Butanol [cytosol] | several | - | - | -
BUTt2rpp: Butyrate transport via proton symport, reversible (periplasm) | Butyrate (n-C4:0) [periplasm] + H+ [periplasm] <=> Butyrate (n-C4:0) [cytosol] + H+ [cytosol] | several | - | WP_015265102.1 or WP_015266332.1 | -
BUTt4pp: Butyrate transport via sodium symport (periplasm) | Butyrate (n-C4:0) [periplasm] + Sodium [periplasm] => Butyrate (n-C4:0) [cytosol] + Sodium [cytosol] | several | - | WP_015265102.1 | -
CHLt2pp: Choline transport via proton symport (periplasm) | Choline [periplasm] + H+ [periplasm] => Choline [cytosol] + H+ [cytosol] | several | - | WP_015264635.1 | -
CO2tpp: CO2 transporter via diffusion (periplasm) | CO2 [periplasm] <=> CO2 [cytosol] | several | - | none (spontaneous) | -
DALAt2pp: D-alanine transport in via proton symport (periplasm) | D-Alanine [periplasm] + H+ [periplasm] => D-Alanine [cytosol] + H+ [cytosol] | several | - | - | -
ETOHtrpp: Ethanol reversible transport via diffusion (periplasm) | Ethanol [periplasm] <=> Ethanol [cytosol] | several | - | none (spontaneous) | -
FACOAL40It2pp: Fatty-acid--CoA ligase (isobutanoate transport via vectoral Co-A coupling) | ATP [cytosol] + CoA [cytosol] + H+ [periplasm] + Isobutyrate [periplasm] => AMP [cytosol] + H+ [cytosol] + Diphosphate [cytosol] + Isobutyryl-CoA [cytosol] | several | - | - | -
FE3Gabcpp: Iron (III) transport via ABC system (GTP) (periplasm) | GTP [cytosol] + H2O [cytosol] + Fe3+ [periplasm] => Fe3+ [cytosol] + GDP [cytosol] + H+ [cytosol] + Phosphate [cytosol] | several | - | WP_015264655.1 | -
FUCtpp: L-fucose transport via proton symport (periplasm) | L-Fucose [periplasm] + H+ [periplasm] <=> L-Fucose [cytosol] + H+ [cytosol] | several | - | WP_015264359.1 | -
G3PEabcpp: Sn-glycerol-3-phosphoethanolamine transport via ABC system (periplasm) | ATP [cytosol] + H2O [cytosol] + Sn-Glycero-3-phosphoethanolamine [periplasm] => ADP [cytosol] + Sn-Glycero-3-phosphoethanolamine [cytosol] + H+ [cytosol] + Phosphate [cytosol] | several | - | - | -
G3PGabcpp: Sn-glycerol-3-phosphoglycerol transport via ABC system (periplasm) | ATP [cytosol] + H2O [cytosol] + Glycerophosphoglycerol [periplasm] => ADP [cytosol] + Glycerophosphoglycerol [cytosol] + H+ [cytosol] + Phosphate [cytosol] | several | - | - | -
GALURt2rpp: D-galacturonate transport via proton symport, reversible (periplasm) | D-Galacturonate [periplasm] + H+ [periplasm] <=> D-Galacturonate [cytosol] + H+ [cytosol] | several | - | WP_015266896.1 | -
GLCNt2rpp: D-gluconate transport via proton symport, reversible (periplasm) | D-Gluconate [periplasm] + H+ [periplasm] <=> D-Gluconate [cytosol] + H+ [cytosol] | several | - | WP_015265901.1 or WP_015267522.1 | -
GLCt2pp: D-glucose transport in via proton symport (periplasm) | D-Glucose [periplasm] + H+ [periplasm] => D-Glucose [cytosol] + H+ [cytosol] | several | - | WP_015266601.1 | -
GLCURt2rpp: D-glucuronate transport via proton symport, reversible (periplasm) | D-Glucuronate [periplasm] + H+ [periplasm] <=> D-Glucuronate [cytosol] + H+ [cytosol] | several | - | WP_015266896.1 | -
GLUt2rpp: L-glutamate transport via proton symport, reversible (periplasm) | L-Glutamate [periplasm] + H+ [periplasm] <=> L-Glutamate [cytosol] + H+ [cytosol] | several | - | WP_015265347.1 | -
GLYC3Pt6pp: Glycerol-3-phosphate : phosphate antiporter (periplasm) | Phosphate [cytosol] + Glycerol 3-phosphate [periplasm] => Glycerol 3-phosphate [cytosol] + Phosphate [periplasm] | several | - | - | -
GLYCtpp: Glycerol transport via channel (periplasm) | Glycerol [cytosol] <=> Glycerol [periplasm] | several | - | none (spontaneous) | -
H2Otpp: H2O transport via diffusion (periplasm) | H2O [periplasm] <=> H2O [cytosol] | several | - | WP_015266887.1 (can also be spontaneous) | -
HEXt2rpp: Hexanoate transport via proton symport, reversible (periplasm) | H+ [periplasm] + Hexanoate (n-C6:0) [periplasm] <=> H+ [cytosol] + Hexanoate (n-C6:0) [cytosol] | several | - | WP_015266332.1 | -
IDONt2rpp: L-idonate transport via proton symport, reversible (periplasm) | H+ [periplasm] + L-Idonate [periplasm] <=> H+ [cytosol] + L-Idonate [cytosol] | several | 3.6.3 | WP_015265901.1 | -
INOSTt4pp: Na+/myo-inositol symporter (periplasm) | Myo-Inositol [periplasm] + Sodium [periplasm] => Myo-Inositol [cytosol] + Sodium [cytosol] | several | - | WP_015267258.1 | -
K2L4Aabcpp: KDO(2)-lipid IV A transport via ABC system (periplasm) | ATP [cytosol] + H2O [cytosol] + KDO(2)-lipid IV(A) [cytosol] => ADP [cytosol] + H+ [cytosol] + Phosphate [cytosol] + KDO(2)-lipid IV(A) [periplasm] | several | - | WP_015265554.1 or WP_015265564.1 | -
LYXt2pp: L-Lyxose transport via proton symport (periplasm) | H+ [periplasm] + L-Lyxose [periplasm] => H+ [cytosol] + L-Lyxose [cytosol] | several | - | WP_015265517.1 | -
MEOHtrpp: Methanol reversible transport via diffusion (periplasm) | Methanol [periplasm] <=> Methanol [cytosol] | several | - | none (spontaneous) | -
NMNPtpp: NMN permease (periplasm) | NMN [periplasm] => NMN [cytosol] | several | - | WP_015264945.1 | -
OXFOt4pp: Oxalate:Formate antiporter (periplasm) | Formate [cytosol] + Oxalate [periplasm] <=> Oxalate [cytosol] + Formate [periplasm] | several | - | - | -
PA120abcpp: Phosphatidate transport via ABC system (n-C12:0, periplasm) | ATP [cytosol] + H2O [cytosol] + 1,2-didodecanoyl-sn-glycerol 3-phosphate [cytosol] => ADP [cytosol] + H+ [cytosol] + Phosphate [cytosol] + 1,2-didodecanoyl-sn-glycerol 3-phosphate [periplasm] | several | - | WP_015265554.1 or WP_015265564.1 | -
PA140abcpp: Phosphatidate transport via ABC system (n-C14:0, periplasm) | ATP [cytosol] + H2O [cytosol] + 1,2-ditetradecanoyl-sn-glycerol 3-phosphate [cytosol] => ADP [cytosol] + H+ [cytosol] + Phosphate [cytosol] + 1,2-ditetradecanoyl-sn-glycerol 3-phosphate [periplasm] | several | - | WP_015265554.1 or WP_015265564.1 | -
PA141abcpp: Phosphatidate transport via ABC system (n-C14:1, periplasm) | ATP [cytosol] + H2O [cytosol] + 1,2-ditetradec-7-enoyl-sn-glycerol 3-phosphate [cytosol] => ADP [cytosol] + H+ [cytosol] + Phosphate [cytosol] + 1,2-ditetradec-7-enoyl-sn-glycerol 3-phosphate [periplasm] | several | - | WP_015265554.1 or WP_015265564.1 | -
PA160abcpp: Phosphatidate transport via ABC system (n-C16:0, periplasm) | ATP [cytosol] + H2O [cytosol] + 1,2-dihexadecanoyl-sn-glycerol 3-phosphate [cytosol] => ADP [cytosol] + H+ [cytosol] + Phosphate [cytosol] + 1,2-dihexadecanoyl-sn-glycerol 3-phosphate [periplasm] | several | - | WP_015265554.1 or WP_015265564.1 | -
PA161abcpp: Phosphatidate transport via ABC system (n-C16:1, periplasm) | ATP [cytosol] + H2O [cytosol] + 1,2-dihexadec-9-enoyl-sn-glycerol 3-phosphate [cytosol] => ADP [cytosol] + H+ [cytosol] + Phosphate [cytosol] + 1,2-dihexadec-9-enoyl-sn-glycerol 3-phosphate [periplasm] | several | - | WP_015265554.1 or WP_015265564.1 | -
PA180abcpp: Phosphatidate transport via ABC system (n-C18:0, periplasm) | ATP [cytosol] + H2O [cytosol] + 1,2-dioctadecanoyl-sn-glycerol 3-phosphate [cytosol] => ADP [cytosol] + H+ [cytosol] + Phosphate [cytosol] + 1,2-dioctadecanoyl-sn-glycerol 3-phosphate [periplasm] | several | - | WP_015265554.1 or WP_015265564.1 | -
PA181abcpp: Phosphatidate transport via ABC system (n-C18:1, periplasm) | ATP [cytosol] + H2O [cytosol] + 1,2-dioctadec-11-enoyl-sn-glycerol 3-phosphate [cytosol] => ADP [cytosol] + H+ [cytosol] + Phosphate [cytosol] + 1,2-dioctadec-11-enoyl-sn-glycerol 3-phosphate [periplasm] | several | - | WP_015265554.1 or WP_015265564.1 | -
PACt3: Phenylacetic acid transport via sodium symport MSF | Sodium [periplasm] + Phenylacetic acid [periplasm] <=> Sodium [cytosol] + Phenylacetic acid [cytosol] | several | - | - | -
PE120abcpp: Phosphatidylethanolamine transport via ABC system (n-C12:0, periplasm) | ATP [cytosol] + H2O [cytosol] + Phosphatidylethanolamine (didodecanoyl, n-C12:0) [cytosol] => ADP [cytosol] + H+ [cytosol] + Phosphate [cytosol] + Phosphatidylethanolamine (didodecanoyl, n-C12:0) [periplasm] | several | - | WP_015265554.1 or WP_015265564.1 | -
PE140abcpp: Phosphatidylethanolamine transport via ABC system (n-C14:0, periplasm) | ATP [cytosol] + H2O [cytosol] + Phosphatidylethanolamine (ditetradecanoyl, n-C14:0) [cytosol] => ADP [cytosol] + H+ [cytosol] + Phosphate [cytosol] + Phosphatidylethanolamine (ditetradecanoyl, n-C14:0) [periplasm] | several | - | WP_015265554.1 or WP_015265564.1 | -
PE141abcpp: Phosphatidylethanolamine transport via ABC system (n-C14:1, periplasm) | ATP [cytosol] + H2O [cytosol] + Phosphatidylethanolamine (ditetradec-7-enoyl, n-C14:1) [cytosol] => ADP [cytosol] + H+ [cytosol] + Phosphate [cytosol] + Phosphatidylethanolamine (ditetradec-7-enoyl, n-C14:1) [periplasm] | several | - | WP_015265554.1 or WP_015265564.1 | -
PE160abcpp: Phosphatidylethanolamine transport via ABC system (n-C16:0, periplasm) | ATP [cytosol] + H2O [cytosol] + Phosphatidylethanolamine (dihexadecanoyl, n-C16:0) [cytosol] => ADP [cytosol] + H+ [cytosol] + Phosphate [cytosol] + Phosphatidylethanolamine (dihexadecanoyl, n-C16:0) [periplasm] | several | - | WP_015265554.1 or WP_015265564.1 | -
PE161abcpp: Phosphatidylethanolamine transport via ABC system (n-C16:1, periplasm) | ATP [cytosol] + H2O [cytosol] + Phosphatidylethanolamine (dihexadec-9enoyl, n-C16:1) [cytosol] => ADP [cytosol] + H+ [cytosol] + Phosphate [cytosol] + Phosphatidylethanolamine (dihexadec-9enoyl, n-C16:1) [periplasm] | several | - | WP_015265554.1 or WP_015265564.1 | -
PE180abcpp: Phosphatidylethanolamine transport via ABC system (n-C18:0, periplasm) | ATP [cytosol] + H2O [cytosol] + Phosphatidylethanolamine (dioctadecanoyl, n-C18:0) [cytosol] => ADP [cytosol] + H+ [cytosol] + Phosphate [cytosol] + Phosphatidylethanolamine (dioctadecanoyl, n-C18:0) [periplasm] | several | - | WP_015265554.1 or WP_015265564.1 | -
PE181abcpp: Phosphatidylethanolamine transport via ABC system (n-C18:1, periplasm) | ATP [cytosol] + H2O [cytosol] + Phosphatidylethanolamine (dioctadec-11-enoyl, n-C18:1) [cytosol] => ADP [cytosol] + H+ [cytosol] + Phosphate [cytosol] + Phosphatidylethanolamine (dioctadec-11-enoyl, n-C18:1) [periplasm] | several | - | WP_015265554.1 or WP_015265564.1 | -
PG120abcpp: Phosphatidylglycerol transport via ABC system (n-C12:0, periplasm) | ATP [cytosol] + H2O [cytosol] + Phosphatidylglycerol (didodecanoyl, n-C12:0) [cytosol] => ADP [cytosol] + H+ [cytosol] + Phosphate [cytosol] + Phosphatidylglycerol (didodecanoyl, n-C12:0) [periplasm] | several | - | WP_015265554.1 or WP_015265564.1 | -
PG140abcpp: Phosphatidylglycerol transport via ABC system (n-C14:0, periplasm) | ATP [cytosol] + H2O [cytosol] + Phosphatidylglycerol (ditetradecanoyl, n-C14:0) [cytosol] => ADP [cytosol] + H+ [cytosol] + Phosphate [cytosol] + Phosphatidylglycerol (ditetradecanoyl, n-C14:0) [periplasm] | several | - | WP_015265554.1 or WP_015265564.1 | -
PG141abcpp: Phosphatidylglycerol transport via ABC system (n-C14:1, periplasm) | ATP [cytosol] + H2O [cytosol] + Phosphatidylglycerol (ditetradec-7-enoyl, n-C14:1) [cytosol] => ADP [cytosol] + H+ [cytosol] + Phosphate [cytosol] + Phosphatidylglycerol (ditetradec-7-enoyl, n-C14:1) [periplasm] | several | - | WP_015265554.1 or WP_015265564.1 | -
PG160abcpp: Phosphatidylglycerol transport via ABC system (n-C16:0, periplasm) | ATP [cytosol] + H2O [cytosol] + Phosphatidylglycerol (dihexadecanoyl, n-C16:0) [cytosol] => ADP [cytosol] + H+ [cytosol] + Phosphate [cytosol] + Phosphatidylglycerol (dihexadecanoyl, n-C16:0) [periplasm] | several | - | WP_015265554.1 or WP_015265564.1 | -
PG161abcpp: Phosphatidylglycerol transport via ABC system (n-C16:1, periplasm) | ATP [cytosol] + H2O [cytosol] + Phosphatidylglycerol (dihexadec-9-enoyl, n-C16:1) [cytosol] => ADP [cytosol] + H+ [cytosol] + Phosphate [cytosol] + Phosphatidylglycerol (dihexadec-9-enoyl, n-C16:1) [periplasm] | several | - | WP_015265554.1 or WP_015265564.1 | -
PG180abcpp: Phosphatidylglycerol transport via ABC system (n-C18:0, periplasm) | ATP [cytosol] + H2O [cytosol] + Phosphatidylglycerol (dioctadecanoyl, n-C18:0) [cytosol] => ADP [cytosol] + H+ [cytosol] + Phosphate [cytosol] + Phosphatidylglycerol (dioctadecanoyl, n-C18:0) [periplasm] | several | - | WP_015265554.1 or WP_015265564.1 | -
PG181abcpp: Phosphatidylglycerol transport via ABC system (n-C18:1, periplasm) | ATP [cytosol] + H2O [cytosol] + Phosphatidylglycerol (dioctadec-11-enoyl, n-C18:1) [cytosol] => ADP [cytosol] + H+ [cytosol] + Phosphate [cytosol] + Phosphatidylglycerol (dioctadec-11-enoyl, n-C18:1) [periplasm] | several | - | WP_015265554.1 or WP_015265564.1 | -
PPA_1pp: Inorganic diphosphatase (one proton translocation) (periplasm) | H2O [cytosol] + Diphosphate [cytosol] => 2 Phosphate [cytosol] + H+ [periplasm] | several | 3.6.1.1 | WP_015267488.1 | -
PPAt2pp: H+/Propionate symporter (periplasm) | H+ [periplasm] + Propionate (n-C3:0) [periplasm] => H+ [cytosol] + Propionate (n-C3:0) [cytosol] | several | - | WP_015265102.1 | -
PPAt4pp: Na+/Propionate symporter (periplasm) | Sodium [periplasm] + Propionate (n-C3:0) [periplasm] => Sodium [cytosol] + Propionate (n-C3:0) [cytosol] | several | - | WP_015265102.1 | -
PTRCabcpp: Putrescine transport via ABC system (periplasm) | ATP [cytosol] + H2O [cytosol] + Putrescine [periplasm] => ADP [cytosol] + H+ [cytosol] + Phosphate [cytosol] + Putrescine [cytosol] | several | 3.6.3.31 | WP_015267413.1 | -
PYRt2rpp: Pyruvate reversible transport via proton symport (periplasm) | H+ [periplasm] + Pyruvate [periplasm] <=> H+ [cytosol] + Pyruvate [cytosol] | several | - | WP_015265102.1 | -
PYRt4pp: Pyruvate transport via sodium symport | Sodium [periplasm] + Pyruvate [periplasm] => Sodium [cytosol] + Pyruvate [cytosol] | several | - | WP_015265102.1 | -
TAURabcpp: Taurine transport via ABC system (periplasm) | ATP [cytosol] + H2O [cytosol] + Taurine [periplasm] => ADP [cytosol] + H+ [cytosol] + Phosphate [cytosol] + Taurine [cytosol] | several | 3.6.3.36 | - | -
XYLt2pp: D-xylose transport in via proton symport (periplasm) | H+ [periplasm] + D-Xylose [periplasm] => H+ [cytosol] + D-Xylose [cytosol] | several | - | WP_015266596.1 or WP_015266601.1 | -
ASO4rt2rpp: Arsenate reversible transport via symport (periplasm) | H+ [periplasm] + Arsenate [periplasm] <=> Arsenate [cytosol] + H+ [cytosol] | several | - | - | -
ASO4t4pp: Arsenate transporter via sodium antiport (periplasm) | Arsenate [cytosol] + Sodium [periplasm] => Sodium [cytosol] + Arsenate [periplasm] | several | - | WP_015264838.1 | -
CD2t4pp: Cadmium (Cd+2) transport out via proton antiport (periplasm) | Cadmium [cytosol] + H+ [periplasm] + Potassium [periplasm] => H+ [cytosol] + Potassium [cytosol] + Cadmium [periplasm] | several | - | (WP_015266239.1 and WP_015266989.1 and WP_015267869.1 and WP_015268165.1) or (WP_015267381.1 and WP_015268165.1 and WP_015268178.1 and WP_015268309.1) | -
NH4t4pp: Ammonium transport out via K+ antiport (periplasm) | Potassium [cytosol] + Ammonium [periplasm] => Ammonium [cytosol] + Potassium [periplasm] | several | - | WP_015267296.1 | -
COBALTt4pp: Cobalt transport out via proton antiporter (periplasm) | Co2+ [cytosol] + H+ [periplasm] + Potassium [periplasm] => H+ [cytosol] + Potassium [cytosol] + Co2+ [periplasm] | several | - | (WP_015266239.1 and WP_015266989.1 and WP_015267869.1 and WP_015268165.1) or (WP_015267381.1 and WP_015268165.1 and WP_015268178.1 and WP_015268309.1) | -
FE2t4pp: Iron(II) transport out via antiport (periplasm) | Fe2+ [cytosol] + H+ [periplasm] + Potassium [periplasm] => H+ [cytosol] + Potassium [cytosol] + Fe2+ [periplasm] | several | - | (WP_015266239.1 and WP_015266989.1 and WP_015267869.1 and WP_015268165.1) or (WP_015267381.1 and WP_015268165.1 and WP_015268178.1 and WP_015268309.1) | -
FE2Gabcpp: Iron (II) transport via ABC system (GTP) (periplasm) | GTP [cytosol] + H2O [cytosol] + Fe2+ [periplasm] => Fe2+ [cytosol] + GDP [cytosol] + H+ [cytosol] + Phosphate [cytosol] | several | - | WP_015264655.1 | -
NI2t4pp: Nickel transport out via antiport (periplasm) | Nickel [cytosol] + H+ [periplasm] + Potassium [periplasm] => H+ [cytosol] + Potassium [cytosol] + Nickel [periplasm] | several | - | (WP_015266239.1 and WP_015266989.1 and WP_015267869.1 and WP_015268165.1) or (WP_015267381.1 and WP_015268165.1 and WP_015268178.1 and WP_015268309.1) | -
ZN2t4pp: Zinc transport out via antiport (periplasm) | Zinc [cytosol] + H+ [periplasm] + Potassium [periplasm] => H+ [cytosol] + Potassium [cytosol] + Zinc [periplasm] | several | - | (WP_015266239.1 and WP_015266989.1 and WP_015267869.1 and WP_015268165.1) or (WP_015267381.1 and WP_015268165.1 and WP_015268178.1 and WP_015268309.1) | -
CITt3pp: Citrate transport out via proton antiport (periplasm) | Citrate [cytosol] + H+ [periplasm] => H+ [cytosol] + Citrate [periplasm] | several | - | - | -
CITt7pp: Citrate transport via succinate antiport (periplasm) | Succinate [cytosol] + Citrate [periplasm] => Citrate [cytosol] + Succinate [periplasm] | several | - | WP_015267927.1 | -
DARBt2rpp: D-arabinose transport via proton symport (periplasm) | H+ [periplasm] + D Arabinose [periplasm] => H+ [cytosol] + D Arabinose [cytosol] | several | - | - | -
DARBt3ipp: D-arabinose transport via proton antiport (periplasm) | H+ [periplasm] + D Arabinose [cytosol] => H+ [cytosol] + D Arabinose [periplasm] | several | - | WP_015267662.1 | -
INDOLEt2pp: Indole transport via proton symport, irreversible (periplasm) | H+ [cytosol] + Indole [cytosol] => H+ [periplasm] + Indole [periplasm] | several | - | WP_015267495.1 or (WP_015267494.1 and WP_015267495.1) or (WP_015267494.1 and WP_015267495.1 and WP_015268133.1) | -
INDOLEt2rpp: Indole transport via proton symport, reversible (periplasm) | H+ [periplasm] + Indole [periplasm] <=> H+ [cytosol] + Indole [cytosol] | several | - | - | -